SYNPD (opencobra/COBRA.papers): Glyoxylate and dicarboxylate metabolism
Organism: Homo sapiens
7 reactions and 22 genes.

- H+ + NADPH + Glyoxylate → NADP+ + Glycolate in the cytosol. Glycolate Dehydrogenase (NADP) (EC 1.1.1.79), encoded by GRHPR. PMID 1252411, 15240345, 2689175.
- H+ + 3-Hydroxypyruvate → CO2 + Glycolaldehyde in the cytosol. Hydroxypyruvate Decarboxylase (EC 4.1.1.40), no gene assigned. PMID 3778681.
- H2O + NAD+ + Glycolaldehyde → 2 H+ + NADH + Glycolate in the cytosol. Glycolaldehyde Dehydrogenase (EC 1.2.1.21), encoded by ALDH3A1 or ALDH9A1 or ALDH1A2 or ALDH3A2 or ALDH3B2 or ALDH1A2 or ALDH3B1 or ALDH1A1 or ALDH1A2 or ALDH7A1 or ALDH1A3. PMID 11434452.
- H+ + 3-Hydroxypyruvate → CO2 + Glycolaldehyde in the mitochondrion. Hydroxypyruvate Decarboxylase, Mitochondria (EC 4.1.1.40), no gene assigned. PMID 3778681.
- H2O + NAD+ + Glycolaldehyde → 2 H+ + NADH + Glycolate in the mitochondrion. Glycolaldehyde Dehydrogenase, Mitochondrial (EC 1.2.1.3), encoded by ALDH6A1 or ALDH5A1 or ALDH4A1 or ALDH18A1 or ALDH2 or ALDH5A1 or ALDH1B1 or ALDH4A1. PMID 11434452, 9038835.
- 3 H+ + NADH + 2 3-Hydroxypyruvate → NAD+ + 2 (S)-Glycerate in the cytosol. Hydroxypyruvate Reductase (NADH) (EC 1.1.1.27), encoded by LDHC or LDHD or LDHB or LDHAL6A or (LDHB and LDHA) or LDHAL6B or LDHA or LDHD or LDHC. PMID 14635115, 5635456.
- H+ + NADPH + 3-Hydroxypyruvate → NADP+ + D-Glycerate in the cytosol. Hydroxypyruvate Reductase (NADPH) (EC 1.1.1.79), encoded by GRHPR. PMID 2689175, 9038835.